adenosine ribonucleotides de novo biosynthesis in an organism or community that the file does not name
Subsystem of B22L (wtscott31/megasphaera-mjr8396c-gem), a genome-scale metabolic model of an organism or community that the file does not name. It holds 5 reactions and 3 genes.

reaction | equation | compartment | EC | gene rule | PMID
rxn00097_c0: ATP:AMP phosphotransferase | H+ + ATP + AMP ⇌ 2 ADP | cytosol | 2.7.4.3 | NZ_CP007443_1_351 | -
rxn00838_c0: IMP:L-aspartate ligase (GDP-forming) | L-Aspartate + GTP + IMP → Phosphate + 2 H+ + GDP + Adenylosuccinate | cytosol | 6.3.4.4 | NZ_CP007443_1_54 | -
rxn00800_c0: N6-(1,2-dicarboxyethyl)AMP AMP-lyase (fumarate-forming) | Adenylosuccinate ⇌ AMP + Fumarate | cytosol | 4.3.2.2 | NZ_CP007443_1_576 | -
rxn03136_c0: 1-(5'-Phosphoribosyl)-5-amino-4-(N-succinocarboxamide)-imidazole AMP-lyase | SAICAR ⇌ H+ + Fumarate + AICAR | cytosol | 4.3.2.2 | NZ_CP007443_1_576 | -
rxn01127_c0: ATP:dAMP phosphotransferase | H+ + ATP + dAMP ⇌ ADP + dADP | cytosol | 2.7.4.3 | NZ_CP007443_1_351 | -